One subsystem of ECslm656_new (zhangrizhao/-17849921-), a genome-scale metabolic model of an organism or community that the file does not name: 3 reactions.
The model file names no subsystems; reactions are grouped by the subsystem or pathway that their identifiers have in BiGG, VMH, KEGG or MetaCyc, so a group may be only a fragment of its pathway.

1. D-Carnitine-CoA Ligase
   NAD+ [cytosol] + D-Carnitine [periplasm] → D-carnitinyl-CoA [cytosol]

2. Crotonobetaine-CoA Ligase
   NAD+ [cytosol] + Crotonobetaine [periplasm] → D-carnitinyl-CoA [cytosol]

3. Pyruvate oxidase
   D-Glycerate 2-phosphate [cytosol] → Acetyl phosphate [cytosol] + CO2 [extracellular space]

Subsystem: Oxidative Phosphorylation